One subsystem of bin21.mdl (vicru93/Community-scale-metabolic-modelling-in-AD), a genome-scale metabolic model of an organism or community that the file does not name: 13 reactions and 16 genes.
The model file names no subsystems; reactions are grouped by the subsystem or pathway that their identifiers have in BiGG, VMH, KEGG or MetaCyc, so a group may be only a fragment of its pathway.

reaction | equation | compartment | EC | gene rule | PMID
Propanoyl-CoA:carbon-dioxide ligase (ADP-forming) | ATP + Propionyl-CoA + H2CO3 => ADP + Phosphate + H+ + D-methylmalonyl-CoA | cytosol | 6.4.1.3 | bin21.fa_assembly.RAST.CDS.459 | -
Methylmalonyl-CoA epimerase | L-methylmalonyl-CoA <=> D-methylmalonyl-CoA | cytosol | 5.1.99.1 | bin21.fa_assembly.RAST.CDS.1201 and bin21.fa_assembly.RAST.CDS.1201_mRNA | -
L-Isoleucine:2-oxoglutarate aminotransferase | 2-Oxoglutarate + L-Isoleucine <=> L-Glutamate + 3MOP | cytosol | 2.6.1.42 | bin21.fa_assembly.RAST.CDS.1458 and bin21.fa_assembly.RAST.CDS.1458_mRNA | -
L-Valine:2-oxoglutarate aminotransferase | 2-Oxoglutarate + L-Valine <=> L-Glutamate + 3-Methyl-2-oxobutanoate | cytosol | 2.6.1.6, 2.6.1.42 | bin21.fa_assembly.RAST.CDS.1458 and bin21.fa_assembly.RAST.CDS.1458_mRNA | -
L-Leucine:2-oxoglutarate aminotransferase | 2-Oxoglutarate + L-Leucine <=> L-Glutamate + 4MOP | cytosol | 2.6.1.6, 2.6.1.42, 2.6.1.67 | bin21.fa_assembly.RAST.CDS.1458 and bin21.fa_assembly.RAST.CDS.1458_mRNA | -
rxn07432 | TPP + H+ + 4MOP => CO2 + 3-Methyl-1-hydroxybutyl-TPP | cytosol | 1.2.4.4 | bin21.fa_assembly.RAST.CDS.1288_mRNA and bin21.fa_assembly.RAST.CDS.1287_mRNA and bin21.fa_assembly.RAST.CDS.1288 and bin21.fa_assembly.RAST.CDS.1287 | -
rxn07433 | Lipoamide + 3-Methyl-1-hydroxybutyl-TPP <=> TPP + S-(3-Methylbutanoyl)-dihydrolipoamide-E | cytosol | 1.2.4.4 | bin21.fa_assembly.RAST.CDS.1288_mRNA and bin21.fa_assembly.RAST.CDS.1287_mRNA and bin21.fa_assembly.RAST.CDS.1288 and bin21.fa_assembly.RAST.CDS.1287 | -
rxn07431 | Lipoamide + 2-Methyl-1-hydroxypropyl-TPP <=> TPP + S-(2-Methylpropionyl)-dihydrolipoamide | cytosol | 1.2.4.4 | bin21.fa_assembly.RAST.CDS.1288_mRNA and bin21.fa_assembly.RAST.CDS.1287_mRNA and bin21.fa_assembly.RAST.CDS.1288 and bin21.fa_assembly.RAST.CDS.1287 | -
rxn07434 | TPP + H+ + 3MOP => CO2 + 2-Methyl-1-hydroxybutyl-TPP | cytosol | 1.2.4.4 | bin21.fa_assembly.RAST.CDS.1288_mRNA and bin21.fa_assembly.RAST.CDS.1287_mRNA and bin21.fa_assembly.RAST.CDS.1288 and bin21.fa_assembly.RAST.CDS.1287 | -
rxn07435 | Lipoamide + 2-Methyl-1-hydroxybutyl-TPP <=> TPP + S-(2-Methylbutanoyl)-dihydrolipoamide-E | cytosol | 1.2.4.4 | bin21.fa_assembly.RAST.CDS.1288_mRNA and bin21.fa_assembly.RAST.CDS.1287_mRNA and bin21.fa_assembly.RAST.CDS.1288 and bin21.fa_assembly.RAST.CDS.1287 | -
rxn07430 | TPP + H+ + 3-Methyl-2-oxobutanoate => CO2 + 2-Methyl-1-hydroxypropyl-TPP | cytosol | 1.2.4.4 | bin21.fa_assembly.RAST.CDS.1288_mRNA and bin21.fa_assembly.RAST.CDS.1287_mRNA and bin21.fa_assembly.RAST.CDS.1288 and bin21.fa_assembly.RAST.CDS.1287 | -
(R)-Methylmalonyl-CoA CoA-carbonylmutase | Succinyl-CoA => L-methylmalonyl-CoA | cytosol | 5.4.99.2 | bin21.fa_assembly.RAST.CDS.415_mRNA and bin21.fa_assembly.RAST.CDS.2323_mRNA and bin21.fa_assembly.RAST.CDS.2122_mRNA and bin21.fa_assembly.RAST.CDS.415 and bin21.fa_assembly.RAST.CDS.2323 and bin21.fa_assembly.RAST.CDS.2122 | -
acetyl-CoA:propanoyl-CoA 2-C-acetyltransferase | Acetyl-CoA + Propionyl-CoA <=> CoA + 2-Methylacetoacetyl-CoA | cytosol | 2.3.1.9, 2.3.1.16 | bin21.fa_assembly.RAST.CDS.1508 | -

Subsystem: Valine, leucine and isoleucine degradation